Reactions with no subsystem in Anaeromassilibacillus senegalensis (part 2 of 2)
Subsystem of 1673717.0 (lanl/friendlyNets), a genome-scale metabolic model of Anaeromassilibacillus senegalensis. It holds 231 reactions and 186 genes.

reaction | equation | compartment | EC | gene rule | PMID
UTP:pyruvate 2-O-phosphotransferase | UTP + Pyruvate -> UDP + Phosphoenolpyruvate + H+ | cytosol | 2.7.1.40 | WP_050697886.1 or WP_050698452.1 | -
pyruvate ferredoxin oxidoreductase | Reducedferredoxin + CO2 + Acetyl-CoA + H+ <-> Oxidizedferredoxin + CoA + Pyruvate | cytosol | 1.2.7.1 | WP_050699277.1 | -
CTP:pyruvate 2-O-phosphotransferase | Pyruvate + CTP -> Phosphoenolpyruvate + H+ + CDP | cytosol | 2.7.1.40 | WP_050697886.1 or WP_050698452.1 | -
pyruvate carboxylase | H2O + ATP + CO2 + Pyruvate -> ADP + Phosphate + Oxaloacetate + 2 H+ | cytosol | - | - | -
citrate oxaloacetate-lyase (forming acetate from the pro-S carboxymethyl group of citrate) | Citrate <-> Acetate + Oxaloacetate | cytosol | 4.1.3.6 | WP_050697518.1 | -
3-(indol-3-yl)pyruvate:ferredoxin oxidoreductase (decarboxylating,CoA-indole-acetylating) | Indolepyruvate + CoA + Oxidizedferredoxin <-> S-2-(Indol-3-yl)acetyl-CoA + CO2 + Reducedferredoxin | cytosol | 1.2.7.8 | WP_050697266.1 or WP_050697265.1 | -
isopentadecanoyl-Diacylglycerol kinase | 1,2-Diisopentadecanoyl-sn-glycerol + ATP <-> 1,2-diisopentadecanoyl-sn-glycerol 3-phosphate + ADP | cytosol | 2.7.1.107 | WP_050697406.1 | -
isopentadecanoyl-phosphatidate cytidylyltransferase | CTP + 1,2-diisopentadecanoyl-sn-glycerol 3-phosphate -> PPi + H+ + CDP-1,2-diisopentadecanoylglycerol | cytosol | 2.7.7.41 | WP_050698303.1 | -
stearoyl-1-acylglycerol-3-phosphate O-acyltransferase | strcoa + 1-octadecanoyl-sn-glycerol 3-phosphate + H+ -> 1,2-dioctadecanoyl-sn-glycerol 3-phosphate + CoA | cytosol | 2.3.1.51 | WP_050698149.1 or WP_050698148.1 | -
CDP-diacylglycerol synthetase (n-C18:0) | CTP + 1,2-dioctadecanoyl-sn-glycerol 3-phosphate -> CDP-1,2-dioctadecanoylglycerol + PPi + H+ | cytosol | 2.7.7.41 | WP_050698303.1 | -
diacylglycerol kinase (n-C18:1) | 1,2-Diacyl-sn-glycerol dioctadec-11-enoyl + ATP <-> 1,2-dioctadec-11-enoyl-sn-glycerol 3-phosphate + ADP | cytosol | 2.7.1.107 | WP_050697406.1 | -
CDP-diacylglycerol synthetase (n-C18:1) | CTP + 1,2-dioctadec-11-enoyl-sn-glycerol 3-phosphate -> PPi + H+ + CDP-1,2-dioctadec-11-enoylglycerol | cytosol | 2.7.7.41 | WP_050698303.1 | -
diacylglycerol kinase (n-C16:0) | 1,2-Diacyl-sn-glycerol dihexadecanoyl + ATP -> 1,2-dihexadecanoyl-sn-glycerol 3-phosphate + ADP | cytosol | 2.7.1.107 | WP_050697406.1 | -
Undecaprenyl-diphospho-N-acetylmuramoyl-(N-acetylglucosamine)- | Undecaprenyl-diphospho-N-acetylmuramoyl-(N-acetylglucosamine)-L-alanyl-D-glutamyl-L-lysyl-D-alanyl-D-alanine + ATP + NH3 -> Undecaprenyl-diphospho-N-acetylmuramoyl-(N-acetylglucosamine)-L-alanyl-D-glutaminyl-L-lysyl-D-alanyl-D-alanine + ADP + Phosphate + H+ | cytosol | 6.3.1.2 | WP_050699206.1 or WP_050698223.1 | -
guanylate kinase (GMP:dATP) | H+ + dATP + GMP <-> GDP + dADP | cytosol | - | WP_050697941.1 | -
6-methyl-3-hydroxy-octanoyl-ACP hydro-lyase | 6-methyl-3-hydroxy-octanoyl-ACP <-> 6-methyl-trans-oct-2-enoyl-ACP + H2O | cytosol | 4.2.1.0 | WP_050699073.1 | -
RNA transcription | -> RNA transcription | cytosol | - | (WP_050697895.1 or WP_050697896.1) and WP_050696953.1 and WP_050698385.1 and WP_050697893.1 and WP_050698896.1 and (WP_050697895.1 or WP_050697896.1) | -
isotetradecanoyl-UDP-glucosyltransferase (monoglucosyl) | 1,2-Diisotetradecanoyl-sn-glycerol + UDP-glucose <-> Monoglucosyl-1,2 diisotetradecanoylglycerol + UDP | cytosol | - | WP_050699238.1 or WP_050699239.1 or WP_050699086.1 | -
isotetradecanoyl-UDP-glucosyltransferase (diglucosyl) | UDP-glucose + Monoglucosyl-1,2 diisotetradecanoylglycerol <-> Diglucosyl-1,2 diisotetradecanoylglycerol + UDP | cytosol | - | WP_050699238.1 or WP_050699239.1 or WP_050699086.1 | -
murein D,D-carboxypeptidase (murein5p4p) (periplasm) | two linked disacharide pentapeptide and tetrapeptide murein units (uncrosslinked, middle of chain) + H2O <-> D-Alanine + two linked disacharide tetrapeptide murein units (uncrosslinked, middle of chain) | cytosol | 3.4.16.4 | WP_242846273.1 or WP_050697327.1 or WP_050699275.1 or WP_050697868.1 or WP_050698854.1 or WP_050697906.1 or WP_074017402.1 | -
murein D,D-carboxypeptidase (murein5px4p) (periplasm) | two disacharide linked murein units, pentapeptide crosslinked tetrapeptide (A2pm->D-ala) (middle of chain) + H2O <-> D-Alanine + two disacharide linked murein units, tetrapeptide corsslinked tetrapeptide (A2pm->D-ala) (middle of chain) | cytosol | 3.4.16.4 | WP_242846273.1 or WP_050697327.1 or WP_050699275.1 or WP_050697868.1 or WP_050698854.1 or WP_050697906.1 or WP_074017402.1 | -
D-alanine-poly(phosphoribitol) ligase | 45 ATP + 45 D-Alanine + Prenol-45n teichoic acid -> Prenol-45n teichoic acid-alanine substituted + 45 PPi + 45 AMP + 90 H+ | cytosol | 6.1.1.13 | - | -
stearoyl-lipoteichoic acid synthesis (n=24), unlinked, D-alanine substituted | 24 ATP + 24 D-Alanine + Stearoyllipoteichoic acid (n=24), linked, unsubstituted -> 24 PPi + 24 AMP + 48 H+ + Stearoyllipoteichoic acid (n=24), linked, D-alanine substituted | cytosol | - | - | -
murein D,D-endopeptidase (murein4px4p) (periplasm) | two disacharide linked murein units, tetrapeptide corsslinked tetrapeptide (A2pm->D-ala) (middle of chain) + H2O <-> two linked disacharide tetrapeptide murein units (uncrosslinked, middle of chain) | cytosol | - | WP_242846273.1 or WP_050697327.1 or WP_050699275.1 or WP_050697868.1 or WP_050698854.1 or WP_050697906.1 or WP_074017402.1 | -
3-hydroxyacyl-[acyl-carrier-protein] dehydratase (n-C18:1) | (R)-3-hydroxy-cis-vacc-11-enoyl-[acyl-carrier protein] <-> trans-3-cis-11-vacceoyl-[acyl-carrier protein] + H2O | cytosol | 4.2.1.61 | WP_050699073.1 | -
isotetradecanoyl-1-acylglycerol-3-phosphate O-acyltransferase | fa1coa + 1-isotetradecanoyl-sn-glycerol 3-phosphate -> CoA + H+ + 1,2-diisotetradecanoyl-sn-glycerol 3-phosphate | cytosol | 2.3.1.51 | WP_050698149.1 or WP_050698148.1 | -
isotetradecanoyl-phosphatidate cytidylyltransferase | 1,2-diisotetradecanoyl-sn-glycerol 3-phosphate + CTP -> CDP-1,2-diisotetradecanoylglycerol + PPi + H+ | cytosol | 2.7.7.41 | WP_050698303.1 | -
isotetradecanoyl-Diacylglycerol kinase | ATP + 1,2-Diisotetradecanoyl-sn-glycerol <-> ADP + 1,2-diisotetradecanoyl-sn-glycerol 3-phosphate | cytosol | 2.7.1.107 | WP_050697406.1 | -
aldehyde dehydrogenase (aminoacetaldehyde, NAD) | Aminoacetaldehyde + H2O + NAD -> NADH + Glycine + 2 H+ | cytosol | - | WP_050697456.1 | -
Acetyl-CoA:maltose O-acetyltransferase | Acetyl-CoA + Maltose -> Acetyl-maltose + CoA | cytosol | 2.3.1.79 | WP_195891812.1 | -
aminopeptidase | Ala-Leu + H2O -> L-Alanine + L-Leucine | cytosol | 3.4.13.18 | WP_050698901.1 | -
Protein biosynthesis | -> Protein biosynthesis | cytosol | - | (WP_050696895.1 and WP_050697075.1 and WP_050697249.1 and WP_050698354.1 and WP_050697190.1 and WP_050697325.1 and WP_050698920.1 and WP_050698087.1 and WP_050698905.1 and WP_050698907.1 and WP_050698309.1 and WP_050698288.1 and WP_050698910.1 and WP_050698391.1 and WP_050697335.1 and WP_050698899.1 and WP_050699410.1 and WP_050696894.1 and WP_050698916.1 and WP_050697872.1 and WP_050698392.1 and WP_050698919.1 and WP_038325938.1 and WP_050699411.1 and WP_050698923.1 and WP_050698514.1 and WP_050698134.1 and WP_050697316.1 and WP_050698913.1 and WP_038322395.1 and WP_050698835.1 and WP_050697239.1 and WP_050698921.1 and WP_050698911.1 and WP_050696741.1 and WP_050698904.1 and WP_050697959.1 and WP_050698922.1 and WP_050698375.1 and WP_050697321.1 and WP_050697694.1 and WP_050698917.1 and WP_050697945.1 and WP_050697025.1 and WP_195891844.1 and WP_050697414.1 and WP_050697324.1 and WP_050698908.1 and WP_050698060.1 and WP_050698909.1 and WP_050698352.1 and WP_022174947.1 and WP_050697898.1 and WP_050698342.1 and WP_050699387.1 and WP_154666566.1 and WP_050698895.1 and WP_050698897.1 and WP_050698459.1 and WP_050697889.1 and WP_050697876.1 and WP_050697897.1 and WP_050698341.1 and WP_050698898.1 and WP_050698918.1 and WP_050696966.1 and WP_050698915.1 and WP_050698085.1 and WP_050698912.1) or WP_082236354.1 or WP_242846324.1 or WP_050697323.1 | -
stearoyl-UDP-glucosyltransferase (monoglucosyl) | 1,2-Diacyl-sn-glycerol dioctadecanoyl + UDP-glucose <-> Monoglucosyl-1,2 distearoylglycerol + UDP | cytosol | - | WP_050699238.1 or WP_050699239.1 or WP_050699086.1 | -
stearoyl-UDP-glucosyltransferase (diglucosyl) | UDP-glucose + Monoglucosyl-1,2 distearoylglycerol <-> Diglucosyl-1,2 distearoylglycerol + UDP | cytosol | - | WP_050699238.1 or WP_050699239.1 or WP_050699086.1 | -
stearoyl-lipoteichoic acid synthesis (n=24), linked, unsubstituted | 24 CDPglycerol + Diglucosyl-1,2 distearoylglycerol -> 24 CMP + 24 H+ + Stearoyllipoteichoic acid (n=24), linked, unsubstituted | cytosol | 2.7.8.12 | - | -
stearoyl-lipoteichoic acid synthesis (n=24), linked, N-acetylglucosamine substituted | 24 UDP-N-acetylglucosamine + Stearoyllipoteichoic acid (n=24), linked, unsubstituted -> 24 UDP + Stearoyllipoteichoic acid (n=24), linked, N-acetyl-D-glucosamine | cytosol | 2.7.8.- | - | -
stearoyl-lipoteichoic acid synthesis (n=24), linked, glucose substituted | 24 UDP-glucose + Stearoyllipoteichoic acid (n=24), linked, unsubstituted -> 24 UDP + Stearoyllipoteichoic acid (n=24), linked, glucose substituted | cytosol | 2.4.1.52 | - | -
polyphosphate kinase | ATP + Phosphate <-> ADP + PPi | cytosol | 2.7.4.1 | WP_050697799.1 | -
dTDP-6-deoxy-L-mannose:NADP+ 4-oxidoreductase | GDP-L-rhamnose + NADP <-> GDP-4-oxo-L-rhamnose + NADPH + H+ | cytosol | 1.1.1.133 | WP_050698560.1 | -
aldehyde dehydrogenase (glyoxylate, NAD) | Glyoxalate + H2O + NAD <-> Oxalate + NADH + 2 H+ | cytosol | - | WP_050697456.1 | -
N-Acetyl-D-glucosamine(anhydrous)N-Acetylmuramyl-tripeptide amidase | N-Acetyl-D-glucosamine(anhydrous)N-Acetylmuramyl-tripeptide + H2O <-> L-alanine-D-glutamate-meso-2,6-diaminoheptanedioate + N-Acetyl-D-glucosamine(anhydrous)N-Acetylmuramic acid | cytosol | - | WP_050696874.1 or WP_050696604.1 or WP_082236450.1 or WP_050697364.1 or WP_050698654.1 | -
anhydrous-N-Acetylmuramyl-tripeptide amidase | 1,6-anhydrous-N-Acetylmuramyl-tripeptide + H2O <-> 1,6-anhydrous-N-Acetylmuramate + L-alanine-D-glutamate-meso-2,6-diaminoheptanedioate | cytosol | - | WP_050696874.1 or WP_050696604.1 or WP_082236450.1 or WP_050697364.1 or WP_050698654.1 | -
anhydrous-N-Acetylmuramyl-tetrapeptide amidase | 1,6-anhydrous-N-Acetylmuramyl-tetrapeptide + H2O <-> L-alanine-D-glutamate-meso-2,6-diaminoheptanedioate-D-alanine + 1,6-anhydrous-N-Acetylmuramate | cytosol | - | WP_050696874.1 or WP_050696604.1 or WP_082236450.1 or WP_050697364.1 or WP_050698654.1 | -
N-Acetyl-D-glucosamine(anhydrous)N-Acetylmuramyl-tetrapeptide amidase | N-Acetyl-D-glucosamine(anhydrous)N-Acetylmuramyl-tetrapeptide + H2O <-> L-alanine-D-glutamate-meso-2,6-diaminoheptanedioate-D-alanine + N-Acetyl-D-glucosamine(anhydrous)N-Acetylmuramic acid | cytosol | - | WP_050696874.1 or WP_050696604.1 or WP_082236450.1 or WP_050697364.1 or WP_050698654.1 | -
isohexadecanoyl-Diacylglycerol kinase | 1,2-Diisohexadecanoyl-sn-glycerol + ATP -> ADP + 1,2-diisohexadecanoyl-sn-glycerol 3-phosphate | cytosol | 2.7.1.107 | WP_050697406.1 | -
isohexadecanoyl-phosphatidate cytidylyltransferase | 1,2-diisohexadecanoyl-sn-glycerol 3-phosphate + CTP -> CDP-1,2-diisohexadecanoylglycerol + PPi + H+ | cytosol | 2.7.7.41 | WP_050698303.1 | -
Lysophospholipase L2 (2-acylglycerophosphoglycerol, n-C14:1) | 2-Acyl-sn-glycero-3-phosphoglycerol tetradec-7-enoyl + H2O -> H+ + Glycerophosphoglycerol + tetradecenoate | cytosol | 3.1.1.5 | WP_050697355.1 | -
diacylglycerol kinase (n-C18:0) | ATP + 1,2-Diacyl-sn-glycerol dioctadecanoyl -> ADP + 1,2-dioctadecanoyl-sn-glycerol 3-phosphate | cytosol | 2.7.1.107 | WP_050697406.1 | -
anteisoheptadecanoyl-1-acylglycerol-3-phosphate O-acyltransferase | fa12coa + 1-anteisoheptadecanoyl-sn-glycerol 3-phosphate -> CoA + H+ + 1,2-dianteisoheptadecanoyl-sn-glycerol 3-phosphate | cytosol | 2.3.1.51 | WP_050698149.1 or WP_050698148.1 | -
NADH:hydrogen-peroxide oxidoreductase | NADH + H2O2 + H+ -> 2 H2O + NAD | cytosol | 1.11.1.1 | WP_050698251.1 | -
1-Deoxy-D-xylulose kinase | 1-Deoxy-D-xylulose + ATP -> ADP + H+ + 1-deoxy-D-xylulose5-phosphate | cytosol | 2.7.1.- | WP_195891811.1 | -
3-Phospho-D-glyceroyl phosphate phosphohydrolase | H2O + 1,3-Bisphospho-D-glycerate -> Phosphate + H+ + 3-Phosphoglycerate | cytosol | 3.6.1.7 | WP_050697334.1 | -
isoheptadecanoyl-UDP-glucosyltransferase (monoglucosyl) | 1,2-Diisoheptadecanoyl-sn-glycerol + UDP-glucose <-> Monoglucosyl-1,2 diisoheptadecanoylglycerol + UDP | cytosol | - | WP_050699238.1 or WP_050699239.1 or WP_050699086.1 | -
isoheptadecanoyl-UDP-glucosyltransferase (diglucosyl) | UDP-glucose + Monoglucosyl-1,2 diisoheptadecanoylglycerol <-> Diglucosyl-1,2 diisoheptadecanoylglycerol + UDP | cytosol | - | WP_050699238.1 or WP_050699239.1 or WP_050699086.1 | -
1-octadec-7-enoyl-sn-glycerol 3-phosphate O-acyltransferase (n-C18:1) | Octadecenoyl-ACP + H+ + 1-octadec-11-enoyl-sn-glycerol 3-phosphate -> ACP + 1,2-dioctadec-11-enoyl-sn-glycerol 3-phosphate | cytosol | 2.3.1.51 | WP_050698149.1 or WP_050698148.1 | -
13-methyl-3-hydroxy-tetra-decanoyl-ACP hydro-lyase | 13-methyl-3-hydroxy-tetra-decanoyl-ACP <-> 13-methyl-trans-tetra-dec-2-enoyl-ACP + H2O | cytosol | 4.2.1.0 | WP_050699073.1 | -
3-hydroxyacyl-[acyl-carrier-protein] dehydratase (n-C18:0) | R-3-Hydroxyoctadecanoyl-acyl-carrierprotein- <-> trans-octadec-2-enoyl-[acyl-carrier protein] + H2O | cytosol | 4.2.1.61 | WP_050699073.1 | -
3-Oxooctodecanoyl-ACP:malonyl-[acyl-carrier-protein] C-acyltransferase (decarboxylating) | hexadecanoyl-acp + Malonyl-acyl-carrierprotein- -> CO2 + ACP + 3-Oxooctodecanoyl-ACP | cytosol | 2.3.1.0 | WP_050699076.1 | -
3-Hydroxyoctodecanoyl-ACP:NADP+ oxidoreductase | 3-Oxooctodecanoyl-ACP + NADPH + H+ <-> 3-Hydroxyoctodecanoyl-ACP + NADP | cytosol | 1.1.1.0 | WP_050699077.1 | -
trans-Octodec-2-enoyl-ACP hydro-lyase | 3-Hydroxyoctodecanoyl-ACP <-> trans-Octodec-2-enoyl-ACP + H2O | cytosol | 4.2.1.0 | WP_050699073.1 | -
isohexadecanoyl-1-acylglycerol-3-phosphate O-acyltransferase | fa6coa + 1-isohexadecanoyl-sn-glycerol 3-phosphate -> CoA + H+ + 1,2-diisohexadecanoyl-sn-glycerol 3-phosphate | cytosol | 2.3.1.51 | WP_050698149.1 or WP_050698148.1 | -
L-Lactate dehydrogenase (menaquinone) | Menaquinone 8 + L-Lactate -> Menaquinol 8 + Pyruvate | cytosol | 1.1.2.3 | WP_050697601.1 | -
anteisopentadecanoyl-Diacylglycerol kinase | ATP + 1,2-Dianteisopentadecanoyl-sn-glycerol <-> ADP + 1,2-dianteisopentadecanoyl-sn-glycerol 3-phosphate | cytosol | 2.7.1.107 | WP_050697406.1 | -
anteisopentadecanoyl-phosphatidate cytidylyltransferase | 1,2-dianteisopentadecanoyl-sn-glycerol 3-phosphate + CTP -> PPi + H+ + CDP-1,2-dianteisopentadecanoylglycerol | cytosol | 2.7.7.41 | WP_050698303.1 | -
9-methyl-3-hydroxy-decanoyl-ACP hydro-lyase | 9-methyl-3-hydroxy-decanoyl-ACP <-> 9-methyl-trans-dec-2-enoyl-ACP + H2O | cytosol | 4.2.1.0 | WP_050699073.1 | -
D-mannose-6-phosphate aldose-ketose-isomerase | D-mannose-6-phosphate <-> D-fructose-6-phosphate | cytosol | 5.3.1.8 | WP_242846238.1 | -
D-glucose-6-phosphate aldose-ketose-isomerase | D-glucose-6-phosphate <-> D-fructose-6-phosphate | cytosol | 5.3.1.9 | WP_050697869.1 | -
Lysophospholipase L2 (2-acylglycerophosphoethanolamine, n-C14:1) | 2-Acyl-sn-glycero-3-phosphoethanolamine tetradec-7-enoyl + H2O -> H+ + Glycerophosphoethanolamine + tetradecenoate | cytosol | 3.1.1.5 | WP_050697355.1 | -
1-octadecanoyl-sn-glycerol 3-phosphate O-acyltransferase (n-C18:0) | Octadecanoyl-ACP + 2 H+ + 1-octadecanoyl-sn-glycerol 3-phosphate -> ACP + 1,2-dioctadecanoyl-sn-glycerol 3-phosphate | cytosol | 2.3.1.51 | WP_050698149.1 or WP_050698148.1 | -
anteisopentadecanoyl-1-acylglycerol-3-phosphate O-acyltransferase | fa4coa + 1-anteisopentadecanoyl-sn-glycerol 3-phosphate -> CoA + H+ + 1,2-dianteisopentadecanoyl-sn-glycerol 3-phosphate | cytosol | 2.3.1.51 | WP_050698149.1 or WP_050698148.1 | -
Lysophospholipase L1 (2-acylglycerophosphoethanolamine, n-C18:0) (periplasm) | H2O + H+ + L-2-Lysophosphatidylethanolamine -> Glycerophosphoethanolamine + ocdca | cytosol | 3.1.1.5 | WP_050697355.1 | -
isohexadecanoyl-UDP-glucosyltransferase (monoglucosyl) | UDP-glucose + 1,2-Diisohexadecanoyl-sn-glycerol <-> UDP + Monoglucosyl-1,2 diisohexadecanoylglycerol | cytosol | - | WP_050699238.1 or WP_050699239.1 or WP_050699086.1 | -
isohexadecanoyl-UDP-glucosyltransferase (diglucosyl) | Monoglucosyl-1,2 diisohexadecanoylglycerol + UDP-glucose <-> Diglucosyl-1,2 diisohexadecanoylglycerol + UDP | cytosol | - | WP_050699238.1 or WP_050699239.1 or WP_050699086.1 | -
palmitoyl-UDP-glucosyltransferase (monoglucosyl) | UDP-glucose + 1,2-Diacyl-sn-glycerol dihexadecanoyl <-> UDP + Monoglucosyl-1,2 dipalmitoylglycerol | cytosol | - | WP_050699238.1 or WP_050699239.1 or WP_050699086.1 | -
palmitoyl-UDP-glucosyltransferase (diglucosyl) | Monoglucosyl-1,2 dipalmitoylglycerol + UDP-glucose <-> Diglucosyl-1,2 dipalmitoylglycerol + UDP | cytosol | - | WP_050699238.1 or WP_050699239.1 or WP_050699086.1 | -
isopentadecanoyl-1-acylglycerol-3-phosphate O-acyltransferase | fa3coa + 1-isopentadecanoyl-sn-glycerol 3-phosphate -> CoA + H+ + 1,2-diisopentadecanoyl-sn-glycerol 3-phosphate | cytosol | 2.3.1.51 | WP_050698149.1 or WP_050698148.1 | -
Dihydrolipoamide:NAD+ oxidoreductase | Dihydrolipoamide + NAD <-> Lipoamide + NADH + H+ | cytosol | 1.8.1.4 | WP_050699441.1 or WP_050696990.1 | -
Lysophospholipase L2 (2-acylglycerophosphotidate, n-C14:1) | 2-tetradec-7-enoyl-sn-glycerol 3-phosphate + H2O -> 2 H+ + Glycerol-3-phosphate + tetradecenoate | cytosol | 3.1.1.5 | WP_050697355.1 | -
murein D,D-endopeptidase (murein4px4px4p) (periplasm) | three disacharide linked murein units (tetrapeptide crosslinked tetrapeptide (A2pm->D-ala) & tetrapeptide corsslinked tetrapeptide (A2pm->D-ala)) (middle of chain) + H2O <-> three disacharide linked murein units (tetrapeptide crosslinked tetrapeptide (A2pm->D-ala), one uncrosslinked tetrapaptide) (middle of chain) | cytosol | - | WP_242846273.1 or WP_050697327.1 or WP_050699275.1 or WP_050697868.1 or WP_050698854.1 or WP_050697906.1 or WP_074017402.1 | -
myristoyl-1-acylglycerol-3-phosphate O-acyltransferase | H+ + Myristoyl-CoA + 1-tetradecanoyl-sn-glycerol 3-phosphate -> CoA + 1,2-ditetradecanoyl-sn-glycerol 3-phosphate | cytosol | 2.3.1.51 | WP_050698149.1 or WP_050698148.1 | -
diacylglycerol kinase (n-C12:0) | 1,2-Diacyl-sn-glycerol didodecanoyl + ATP -> ADP + 1,2-didodecanoyl-sn-glycerol 3-phosphate | cytosol | 2.7.1.107 | WP_050697406.1 | -
Undecaprenyl-diphospho-N-acetylmuramoyl-(N-acetylglucosamine)- | ATP + NH3 + Undecaprenyl-diphospho-N-acetylmuramoyl--N-acetylglucosamine-L-ala-D-glu-meso-2-6-diaminopimeloyl-D-ala-D-ala -> Undecaprenyl-diphospho-N-acetylmuramoyl-(N-acetylglucosamine)-L-alanyl-D-glutaminyl-meso-2,6-diaminopimeloyl-D-alanyl-D-alanine + ADP + Phosphate + H+ | cytosol | 6.3.1.2 | WP_050699206.1 or WP_050698223.1 | -
isopentadecanoyl-UDP-glucosyltransferase (monoglucosyl) | UDP-glucose + 1,2-Diisopentadecanoyl-sn-glycerol <-> UDP + Monoglucosyl-1,2 diisopentadecanoylglycerol | cytosol | - | WP_050699238.1 or WP_050699239.1 or WP_050699086.1 | -
isopentadecanoyl-UDP-glucosyltransferase (diglucosyl) | Monoglucosyl-1,2 diisopentadecanoylglycerol + UDP-glucose <-> Diglucosyl-1,2 diisopentadecanoylglycerol + UDP | cytosol | - | WP_050699238.1 or WP_050699239.1 or WP_050699086.1 | -
Maltodextrin phosphorylase (maltohexaose) | Phosphate + Maltohexaose <-> Glucose-1-phosphate + Maltopentaose | cytosol | - | WP_050696543.1 or WP_050698338.1 | -
Maltodextrin phosphorylase (maltopentaose) | Maltopentaose + Phosphate <-> Glucose-1-phosphate + Maltotetraose | cytosol | - | WP_050696543.1 or WP_050698338.1 | -
1,4-alpha-glucan-branching enzyme | Phosphate + Glycogen <-> Glucose-1-phosphate + glycogen(n-1) | cytosol | - | WP_050696543.1 or WP_050698338.1 | -
glycogen synthase (ADPGlc) | glycogen(n-1) + ADPglucose <-> Glycogen + ADP | cytosol | 2.4.1.21 | WP_050697298.1 | -
3-hydroxyacyl-[acyl-carrier-protein] dehydratase (n-C14:1) | (R)-3-hydroxy-cis-myristol-7-eoyl-[acyl-carrier protein] <-> trans-3-cis-7-myristoleoyl-[acyl-carrier protein] + H2O | cytosol | 4.2.1.61 | WP_050699073.1 | -
myristoyl-UDP-glucosyltransferase (monoglucosyl) | 1,2-Diacyl-sn-glycerol ditetradecanoyl + UDP-glucose <-> UDP + Monoglucosyl-1,2 dimyristoylglycerol | cytosol | - | WP_050699238.1 or WP_050699239.1 or WP_050699086.1 | -
myristoyl-UDP-glucosyltransferase (diglucosyl) | Monoglucosyl-1,2 dimyristoylglycerol + UDP-glucose <-> Diglucosyl-1,2 dimyristoylglycerol + UDP | cytosol | - | WP_050699238.1 or WP_050699239.1 or WP_050699086.1 | -
4-amino-2-methyl-5-phosphomethylpyrimidine synthetase | H2O + NAD + AIR <-> NADH + 2 Formate + 4 H+ + 4-Amino-5-phosphomethyl-2-methylpyrimidine | cytosol | - | WP_050698066.1 | -
Cobalt-precorrin-2 C(20)-methyltransferase | S-Adenosyl-L-methionine + 2 H+ + Cobalt-precorrin 2 <-> S-Adenosyl-homocysteine + Cobalt-precorrin 3 | cytosol | 2.1.1.151 | WP_050697780.1 | -
polyphosphate kinase | ATP + PPi + H+ <-> ADP + Triphosphate | cytosol | 2.7.4.1 | WP_050697799.1 | -
adenylate kinase (Inorganic triphosphate) | AMP + Triphosphate <-> ADP + PPi | cytosol | - | WP_050698902.1 | -
rxn42230_c0 | Reduced-Flavoproteins + 2 Cbi(II) + 2 ATP <-> Oxidized-Flavoproteins + 3 H+ + 2 Triphosphate + 2 Adenosyl cobinamide | cytosol | 2.5.1.17 | WP_050699261.1 | -
Nucleoside triphosphate pyrophosphorylase (dttp) | H2O + TTP -> PPi + 2 H+ + dTMP | cytosol | 3.6.1.- | WP_050698443.1 | -
diacylglycerol kinase (n-C14:0) | ATP + 1,2-Diacyl-sn-glycerol ditetradecanoyl -> ADP + 1,2-ditetradecanoyl-sn-glycerol 3-phosphate | cytosol | 2.7.1.107 | WP_050697406.1 | -
(S)-2-Aceto-2-hydroxybutanoate pyruvate-lyase (carboxylating) | 2-Oxobutyrate + 2-Hydroxyethyl-ThPP <-> TPP + 2-Aceto-2-hydroxybutanoate | cytosol | 2.2.1.6 | (WP_050699346.1 or WP_050699024.1) and (WP_050699025.1 or WP_050699347.1) | -
diacylglycerol kinase (n-C16:1) | 1,2-Diacyl-sn-glycerol dihexadec-9-enoyl + ATP -> ADP + 1,2-dihexadec-9-enoyl-sn-glycerol 3-phosphate | cytosol | 2.7.1.107 | WP_050697406.1 | -
rxn04132 | 5-Hydroxyisourate + H2O -> CO2 + H+ + (R)-Allantoin | cytosol | - | - | -
rxn04133 | H2O + 5-Hydroxyisourate -> Allantoin + CO2 + H+ | cytosol | - | - | -
RXN-13329 | NH3 + Glyoxalate -> H2O + Iminoglycine | cytosol | - | - | -
rxn12008 | all-trans-Heptaprenyl diphosphate + Isopentenyldiphosphate -> Farnesylfarnesylgeraniol + PPi + H+ | cytosol | 2.5.1.- | - | -
O-Succinylbenzoyl-CoA 1,4-dihydroxy-2-naphthoate-lyase | Succinylbenzoyl-CoA -> CoA + 1-4-Dihydroxy-2-naphthoate | cytosol | 4.1.3.36 | - | -
biotin synthase | 2 S + Dethiobiotin -> H+ + BIOT + H2S | cytosol | - | - | -
TECA4S | 30 UDP-N-acetyl-D-galactosamine + H2O + 30 UDP-glucose -> 30 UDP + 30 H+ + 30 UMP + tcam | cytosol | - | - | -
Adenosine 3',5'-bisphosphate 3'-phosphohydrolase | H2O + Adenosine 3-5-bisphosphate -> Phosphate + AMP | cytosol | 3.1.3.7 | - | -
CDP-glycerol:poly(glycerophosphate) glycerophosphotransferase | 45 CDPglycerol + N-Acetyl-beta-D-mannosaminyl-1,4-N-acetyl-D- glucosaminyldiphosphoundecaprenol -> 45 CMP + 45 H+ + Prenol-45n teichoic acid | cytosol | 2.7.8.12 | - | -
Poly(glycerol-phosphate) alpha-glucosyltransferase | Prenol-45n teichoic acid + 45 UDP-glucose -> 45 UDP + Prenol-45n teichoic acid-glucose substituted | cytosol | 2.4.1.52 | - | -
4-amino-2-methyl-5-phosphomethylpyrimidine synthetase | H2O + AIR -> 2 Formate + 4 H+ + 4-Amino-5-phosphomethyl-2-methylpyrimidine | cytosol | - | - | -
RXN-7678 | NADP + Chlorophyll b -> NADPH + O2 + 7(1)-Hydroxychlorophyll a | cytosol | - | - | -
O3-acetyl-L-serine:thiosulfate 2-amino-2-carboxyethyltransferase (reducing, L-cysteine-forming) | H2S2O3 + O-Acetyl-L-serine + trdrd -> Acetate + Sulfite + H+ + L-Cysteine + trdox | cytosol | 2.5.1.47, 2.5.1.49 | WP_050697447.1 | -
rxn00625 | S + Sulfite -> H2S2O3 | cytosol | - | - | -
peptide-methionine:thioredoxin-disulfide S-oxidoreductase | Peptide-L-methionine + H2O + trdox <-> Peptide-L-methionine (R)-S-oxide + trdrd | cytosol | 1.8.4.12 | WP_050696590.1 | -
biotin-carboxyl-carrier-protein:carbon-dioxide ligase (ADP-forming) | H2CO3 + Holo-[carboxylase] + ATP -> Carboxybiotin-carboxyl-carrier protein + ADP + Phosphate + H+ | cytosol | 6.3.4.14 | WP_242846330.1 and WP_050697908.1 and WP_050699072.1 | -
Acetyl-CoA:carbon-dioxide ligase (ADP-forming) | Acetyl-CoA + Carboxybiotin-carboxyl-carrier protein -> Malonyl-CoA + Holo-[carboxylase] | cytosol | 6.4.1.2 | (WP_195891848.1 or WP_050697883.1) and (WP_050699071.1 or WP_050697883.1) | -